Thiamine metabolism in Saccharomyces cerevisiae S288C
Subsystem of The Consensus Genome-Scale Metabolic Model of Yeast (hongzhonglu/digital_cell_course), a genome-scale metabolic model of Saccharomyces cerevisiae S288C. It holds 10 reactions and 7 genes.

reaction | equation | compartment | EC | gene rule | PMID
r_1603: 4-amino-5-hydroxymethyl-2-methylpyrimidine synthetase | 5'-phosphoribosyl-5-aminoimidazole => 4-amino-5-hydroxymethyl-2-methylpyrimidine + glycolaldehyde + H+ + phosphate | cytoplasm | - | THI5 [YFL058W] | -
r_0561: hydroxymethylpyrimidine kinase (ATP) | 4-amino-5-hydroxymethyl-2-methylpyrimidine + ATP => 4-amino-2-methyl-5-phosphomethylpyrimidine + ADP + H+ | cytoplasm | 2.7.1.49, 2.7.4.7 | THI20 [YOL055C] or THI21 [YPL258C] or THI22 [YPR121W] | -
r_0903: phosphomethylpyrimidine kinase | 4-amino-2-methyl-5-phosphomethylpyrimidine + ATP => 4-amino-2-methyl-5-diphosphomethylpyrimidine + ADP | cytoplasm | 2.7.1.49, 2.7.4.7 | THI20 [YOL055C] or THI21 [YPL258C] or THI22 [YPR121W] | 10383756
r_1036: thiamine-phosphate diphosphorylase | 4-amino-2-methyl-5-diphosphomethylpyrimidine + 4-methyl-5-(2-phosphonooxyethyl)thiazole + H+ => diphosphate + TMP | cytoplasm | 2.5.1.3, 2.7.1.50 | THI6 [YPL214C] | -
r_2069: thiamine-phosphate kinase | ATP + TMP => ADP + TDP | cytoplasm | - | - | -
r_2065: thiaminase | H2O + thiamine => 4-amino-5-hydroxymethyl-2-methylpyrimidine + 5-(2-hydroxyethyl)-4-methylthiazole + H+ | cytoplasm | - | - | -
r_2070: thiazole phosphate synthesis (ribose 5-phosphate) | H+ + L-cysteine + L-glycine + O-acetyl-L-homoserine + ribose-5-phosphate => 4-methyl-5-(2-phosphonooxyethyl)thiazole + acetate + ammonium + CO2 + gamma-aminobutyrate + 3 H2O + pyruvate | cytoplasm | - | - | -
r_2071: thiazole phosphate synthesis (xylulose 5-phosphate) | D-xylulose 5-phosphate + H+ + L-cysteine + L-glycine + O-acetyl-L-homoserine => 4-methyl-5-(2-phosphonooxyethyl)thiazole + acetate + ammonium + CO2 + gamma-aminobutyrate + 3 H2O + pyruvate | cytoplasm | - | - | -
r_4173: L-cysteine:sulfur-acceptor sulfurtransferase | (sulfur carrier)-H + L-cysteine <=> L-alanine + (sulfur carrier)-SH | mitochondrion | 2.8.1.7 | NFS1 [YCL017C] | -
r_4768: farnesyl diphosphatase | farnesyl diphosphate + H2O => diphosphate + farnesol | cytoplasm | 3.1.7.6 | PHO8 [YDR481C] | -